# Cardiolipin Biosynthesis CL(i-14:0/a-17:0/i-15:0/i-21:0)[rac] (SMP0368784)

Organism: Homo sapiens
Category: Metabolite Pathway / Metabolic

## Summary
Cardiolipin (CL) is an important component of the inner mitochondrial membrane where it constitutes about 20% of the total lipid composition. It is essential for the optimal function of numerous enzymes that are involved in mitochondrial energy metabolism (Wikipedia). Cardiolipin biosynthesis occurs mainly in the mitochondria, but there also exists an alternative synthesis route for CDP-diacylglycerol that takes place in the endoplasmic reticulum. This second route may supplement this pathway. All membrane-localized enzymes are coloured dark green in the image. First, dihydroxyacetone phosphate (or glycerone phosphate) from glycolysis is used by the cytosolic enzyme glycerol-3-phosphate dehydrogenase [NAD(+)] to synthesize sn-glycerol 3-phosphate. Second, the mitochondrial outer membrane enzyme glycerol-3-phosphate acyltransferase esterifies an acyl-group to the sn-1 position of sn-glycerol 3-phosphate to form 1-acyl-sn-glycerol 3-phosphate (lysophosphatidic acid or LPA). Third, the enzyme 1-acyl-sn-glycerol-3-phosphate acyltransferase converts LPA into phosphatidic acid (PA or 1,2-diacyl-sn-glycerol 3-phosphate) by esterifying an acyl-group to the sn-2 position of the glycerol backbone. PA is then transferred to the inner mitochondrial membrane to continue cardiolipin synthesis. Fourth, magnesium-dependent phosphatidate cytidylyltransferase catalyzes the conversion of PA into CDP-diacylglycerol. Fifth, CDP-diacylglycerol--glycerol-3-phosphate 3-phosphatidyltransferase synthesizes phosphatidylglycerophosphate (PGP). Sixth, phosphatidylglycerophosphatase and protein-tyrosine phosphatase dephosphorylates PGP to form phosphatidylglycerol (PG). Last, cardiolipin synthase catalyzes the synthesis of cardiolipin by transferring a phosphatidyl group from a second CDP-diacylglycerol to PG. It requires a divalent metal cation cofactor.

## Reactions among these elements
1. Dihydroxyacetone phosphate + NADH => Glycerol 3-phosphate + NAD; enzyme: Glycerol-3-phosphate dehydrogenase [NAD(+)], cytoplasmic (GPD1)
2. Isotetradecanoyl-CoA + Glycerol 3-phosphate => Coenzyme A + LysoPA(i-14:0/0:0); enzyme: Glycerol-3-phosphate acyltransferase (GPAM)
3. LysoPA(i-14:0/0:0) + Anteisoheptadecanoyl-CoA => PA(i-14:0/a-17:0) + Coenzyme A; enzyme: 1-Acyl-sn-glycerol-3-phosphate acyltransferase epsilon (AGPAT5)
4. Cytidine triphosphate + PA(i-14:0/a-17:0) => Pyrophosphate + CDP-DG(i-14:0/a-17:0); enzyme: Phosphatidate cytidylyltransferase 2 (CDS2)
5. CDP-DG(i-14:0/a-17:0) + Glycerol 3-phosphate => PGP(i-14:0/a-17:0) + Cytidine monophosphate; enzyme: CDP-diacylglycerol--glycerol-3-phosphate 3-phosphatidyltransferase, mitochondrial (PGS1)

## Proteins
Glycerol-3-phosphate dehydrogenase [NAD(+)], cytoplasmic (GPD1, P21695); 1-Acyl-sn-glycerol-3-phosphate acyltransferase epsilon (AGPAT5, Q9NUQ2); Phosphatidate cytidylyltransferase 2 (CDS2, O95674); CDP-diacylglycerol--glycerol-3-phosphate 3-phosphatidyltransferase, mitochondrial (PGS1, Q32NB8); Phosphatidylglycerophosphatase and protein-tyrosine phosphatase 1 (PTPMT1, Q8WUK0); Cardiolipin synthase (CRLS1, Q9UJA2); Glycerol-3-phosphate acyltransferase

## Genes in the diagram
GPAM

## Metabolites
Anteisoheptadecanoyl-CoA; CDP-DG(i-14:0/a-17:0); CDP-DG(i-15:0/i-21:0); Coenzyme A; Cytidine monophosphate; Cytidine triphosphate; Dihydroxyacetone phosphate; Glycerol 3-phosphate; Hydrogen Ion; Isotetradecanoyl-CoA; LysoPA(i-14:0/0:0); NAD; NADH; PA(i-14:0/a-17:0); PG(16:0/16:0); PGP(i-14:0/a-17:0); Phosphate; Pyrophosphate; Water

## References
PMID 16678169, PMID 21173190, PMID 22409430, PMID 18238778, PMID 24549054, PMID 7772607, PMID 14702039, PMID 17974005